Folate biosynthesis in Staphylococcus lugdunensis HKU09-01
Subsystem of 698737.3 (emmamglass/PATHGENN), a genome-scale metabolic model of Staphylococcus lugdunensis HKU09-01. It holds 16 reactions and 16 genes.
The model file names no subsystems; reactions are grouped by the subsystem or pathway that their identifiers have in BiGG, VMH, KEGG or MetaCyc, so a group may be only a fragment of its pathway.
Gene identifiers with a prefix, such as slg:SLGD_02121, appear to be sequence matches in KEGG and can belong to other species.

- L-Glutamine + Chorismate <-> L-Glutamate + ADC in the cytosol. Aminodeoxychorismate Synthase (EC 2.6.1.85), encoded by slg:SLGD_02121 or slg:SLGD_02120.
- Dihydropteroate + ATP + L-Glutamate -> Dihydrofolate + ADP + Phosphate + H+ in the cytosol. 7,8-dihydrofolate synthetase (EC 6.3.2.12, 6.3.2.17), encoded by slg:SLGD_01266.
- ADC -> Pyruvate + H+ + ABEE in the cytosol. Aminodeoxychorismate Lyase (EC 4.1.3.38), encoded by slg:SLGD_02119.
- ABEE + 2-Amino-4-hydroxy-6-hydroxymethyl-7-8-dihydropteridinediphosphate -> PPi + Dihydropteroate in the cytosol. (2-amino-4-hydroxy-7,8-dihydropteridin-6-yl)methyl-diphosphate:4-aminobenzoate 2-amino-4-hydroxydihydropteridine-6-methenyltransferase (EC 2.5.1.15), encoded by slg:SLGD_02394.
- ABEE + 6-hydroxymethyl dihydropterin <-> H2O + Dihydropteroate in the cytosol. 2-Amino-4-hydroxy-6-hydroxymethyl-7,8-dihydropteridine:4- (EC 2.5.1.15), encoded by slg:SLGD_02394.
- H2O + GTP -> 8-amino-2,12,12-trihydroxy-4,4a,5a,6,9,10,11,11a,12,12a-decahydro-[1,3,2]dioxaphosphinino[4',5':5,6]pyrano[3,2-g]pteridine 2-oxide + PPi + H+ in the cytosol. Molybdenum Cofactor Biosynthesis Protein 1 (EC 4.1.99.18), encoded by slg:SLGD_00757.
- H2O + GTP -> Formamidopyrimidine nucleoside triphosphate + H+ in the cytosol. Gtp 8,9-Hydrolase (EC 3.5.4.16), encoded by slg:SLGD_02318 or gsa:FOC50_08435.
- H2O + Formamidopyrimidine nucleoside triphosphate <-> 2,5-Diaminopyrimidine nucleoside triphosphate + Formate + H+ in the cytosol. Formamidopyrimidine Nucleoside Triphosphate Amidohydrolase (EC 3.5.4.16), encoded by slg:SLGD_02318 or gsa:FOC50_08435.
- 2,5-Diaminopyrimidine nucleoside triphosphate <-> 2,5-Diamino-6-(5'-triphosphoryl-3',4'-trihydroxy-2'-oxopentyl)- amino-4-oxopyrimidine in the cytosol. 2,5-Diaminopyrimidine Nucleoside Triphosphate Mutase (EC 3.5.4.16), encoded by slg:SLGD_02318 or gsa:FOC50_08435.
- 2,5-Diamino-6-(5'-triphosphoryl-3',4'-trihydroxy-2'-oxopentyl)- amino-4-oxopyrimidine -> H2O + 7,8-Dihydroneopterin 3'-triphosphate in the cytosol. 2-Amino-4-Hydroxy-6-(Erythro-1,2,3-Trihydroxypropyl) Dihydropteridine Triphosphate Hydrolase (EC 3.5.4.16), encoded by slg:SLGD_02318 or gsa:FOC50_08435.
- 7,8-Dihydroneopterin 3'-triphosphate + 3 H2O -> Dihydroneopterin + 3 Phosphate + 2 H+ in the cytosol. 2-Amino-4-Hydroxy-6-(Erythro-1,2,3-Trihydroxypropyl) Dihydropteridine Triphosphate Phosphohydrolase (Alkaline Optimum) (EC 3.1.3.1), encoded by llm:llmg_1854 or slg:SLGD_00339 or bac:BamMC406_4384.
- Dihydroneopterin <-> Glycolaldehyde + 6-hydroxymethyl dihydropterin in the cytosol. Dihydroneopterin Aldolase (EC 4.1.2.25), encoded by slg:SLGD_02393.
- 6-hydroxymethyl dihydropterin + ATP <-> 2-Amino-4-hydroxy-6-hydroxymethyl-7-8-dihydropteridinediphosphate + AMP + 2 H+ in the cytosol. 2-amino-4-hydroxy-6-hydroxymethyldihydropteridine diphosphokinase (EC 2.7.6.3), encoded by slg:SLGD_02392.
- 7,8-Dihydroneopterin 3'-triphosphate <-> Triphosphate + 6-Pyruvoyltetrahydropterin in the cytosol. 2-Amino-4-Hydroxy-6-(Erythro-1,2,3-Trihydroxypropyl) Dihydropteridine Triphosphate Lyase (EC 4.2.3.12), encoded by slg:SLGD_00250 or slg:SLGD_02123.
- H2O + 7,8-Dihydroneopterin 3'-triphosphate <-> 2-amino-4-oxo-3,4,5,6,7,8-hexahydropteridine-6-carboxylate + H+ + Acetaldehyde + Triphosphate in the cytosol. 7,8-Dihydroneopterin 3'-Triphosphate Acetaldehyde-Lyase (6-Carboxy-5,6,7,8-Tetrahydropterin And Triphosphate-Forming) (EC 4.1.2.50), encoded by slg:SLGD_00250 or slg:SLGD_02123.
- 2-amino-4-oxo-4,7-dihydro-3H-pyrrolo[2,3-d]pyrimidine-5-carboxylate + ATP + NH3 -> 7-Cyano-7-deazaguanine + H2O + ADP + Phosphate + H+ in the cytosol. 7-carboxy-7-carbaguanine:ammonia ligase (ADP-forming) (EC 6.3.4.20), encoded by slg:SLGD_02122.

Genes: slg:SLGD_02121, slg:SLGD_02120, llm:llmg_1854, slg:SLGD_00339, bac:BamMC406_4384, slg:SLGD_00757, slg:SLGD_02318, gsa:FOC50_08435, slg:SLGD_01266, slg:SLGD_00250, slg:SLGD_02123, slg:SLGD_02122, slg:SLGD_02392, slg:SLGD_02394, slg:SLGD_02119, slg:SLGD_02393